One carbon pool by folate in Lactobacillus crispatus DSM 20584 = JCM 1185 = ATCC 33820
Subsystem of Lactobacillus crispatus DSM 20584 = JCM 1185 (Tjmoutinho/Lactobacillus), a genome-scale metabolic model of Lactobacillus crispatus DSM 20584 = JCM 1185 = ATCC 33820. It holds 8 reactions and 5 genes.
The model file names no subsystems; reactions are grouped by the subsystem or pathway that their identifiers have in BiGG, VMH, KEGG or MetaCyc, so a group may be only a fragment of its pathway.

1. 5,10-methylenetetrahydrofolate:NADP+ oxidoreductase (rxn00907_c), EC 1.5.1.5
   NADP + 5-10-Methylenetetrahydrofolate ⇌ NADPH + 5-10-Methenyltetrahydrofolate  (cytosol)
   Genes: 1423736_._4_._peg_._444 and 1423736_._4_._peg_._444

2. 5,10-Methenyltetrahydrofolate 5-hydrolase(decyclizing) (rxn01211_c), EC 3.5.4.9
   H2O + 5-10-Methenyltetrahydrofolate ⇌ H+ + 10-Formyltetrahydrofolate  (cytosol)
   Genes: 1423736_._4_._peg_._681 or (1423736_._4_._peg_._444 and 1423736_._4_._peg_._444)

3. Formate:tetrahydrofolate ligase (ADP-forming) (rxn00690_c), EC 6.3.4.3
   ATP + Formate + Tetrahydrofolate ⇌ ADP + Phosphate + 10-Formyltetrahydrofolate  (cytosol)
   Genes: 1423736_._4_._peg_._681

4. 5-Formyltetrahydrofolate:L-glutamate N-formiminotransferase (rxn02283_c), EC 2.1.2.5
   L-Glutamate + 5-Formyltetrahydrofolate ⇌ H+ + Tetrahydrofolate + N-Formyl-L-glutamate  (cytosol)
   Genes: 1423736_._4_._peg_._434

5. 5,6,7,8-Tetrahydrofolate:NADP+ oxidoreductase (rxn00686_c), EC 1.5.1.3
   NADP + Tetrahydrofolate ⇌ NADPH + H+ + Dihydrofolate  (cytosol)
   Genes: 1423736_._4_._peg_._723

6. Dihydrofolate:NADP+ oxidoreductase (rxn01602_c), EC 1.5.1.3
   NADP + Dihydrofolate ⇌ NADPH + H+ + Folate  (cytosol)
   Genes: 1423736_._4_._peg_._723

7. 5-Formyltetrahydrofolate cyclo-ligase (ADP-forming) (rxn01653_c), EC 6.3.3.2
   ATP + 5-Formyltetrahydrofolate → ADP + Phosphate + 5-10-Methenyltetrahydrofolate  (cytosol)
   Genes: 1423736_._4_._peg_._1301

8. 5-methyltetrahydrofolate:NAD+ oxidoreductase (rxn04954_c), EC 1.5.1.20
   NADH + H+ + 5-10-Methylenetetrahydrofolate → NAD + 5-Methyltetrahydrofolate  (cytosol)

Genes: 1423736_._4_._peg_._444, 1423736_._4_._peg_._434, 1423736_._4_._peg_._681, 1423736_._4_._peg_._1301, 1423736_._4_._peg_._723